Organism: Homo sapiens
Category: Metabolic

Reactions
1. NADH + Dihydroxyacetone phosphate + Hydrogen Ion => NAD + Glycerol 3-phosphate; catalyst: Glycerol-3-phosphate dehydrogenase [NAD(+)], cytoplasmic (GPD1)
2. Glycerol 3-phosphate + Adrenoyl-CoA => Coenzyme A + LPA(22:4(7Z,10Z,13Z,16Z)/0:0); catalyst: Glycerol-3-phosphate acyltransferase 1, mitochondrial (GPAM)
3. LPA(22:4(7Z,10Z,13Z,16Z)/0:0) + Adrenoyl-CoA => Coenzyme A + PA(22:4(7Z,10Z,13Z,16Z)/22:4(7Z,10Z,13Z,16Z)); catalyst: 1-acyl-sn-glycerol-3-phosphate acyltransferase alpha (AGPAT1)
4. Water + PA(22:4(7Z,10Z,13Z,16Z)/22:4(7Z,10Z,13Z,16Z)) => DG(22:4(7Z,10Z,13Z,16Z)/22:4(7Z,10Z,13Z,16Z)/0:0) + Phosphate; catalyst: Phosphatidate phosphatase LPIN1 (LPIN1)
5. Docosahexaenoyl-CoA + DG(22:4(7Z,10Z,13Z,16Z)/22:4(7Z,10Z,13Z,16Z)/0:0) => Coenzyme A + TG(22:4(7Z,10Z,13Z,16Z)/22:4(7Z,10Z,13Z,16Z)/22:6(4Z,7Z,10Z,13Z,16Z,19Z)); catalyst: Diacylglycerol O-acyltransferase 1 (DGAT1)

Linked pathways
Glycolysis via Dihydroxyacetone phosphate

Proteins
Glycerol-3-phosphate acyltransferase 1, mitochondrial (GPAM, Q9HCL2); Glycerol-3-phosphate dehydrogenase [NAD(+)], cytoplasmic (GPD1, P21695); 1-acyl-sn-glycerol-3-phosphate acyltransferase alpha (AGPAT1, Q99943); Diacylglycerol O-acyltransferase 1 (DGAT1, O75907); Phosphatidate phosphatase LPIN1 (LPIN1, Q14693)

Metabolites
Adrenoyl-CoA; Coenzyme A; DG(22:4(7Z,10Z,13Z,16Z)/22:4(7Z,10Z,13Z,16Z)/0:0); Dihydroxyacetone phosphate; Docosahexaenoyl-CoA; Glycerol 3-phosphate; Hydrogen Ion; LPA(22:4(7Z,10Z,13Z,16Z)/0:0); NAD; NADH; PA(22:4(7Z,10Z,13Z,16Z)/22:4(7Z,10Z,13Z,16Z)); Phosphate; TG(22:4(7Z,10Z,13Z,16Z)/22:4(7Z,10Z,13Z,16Z)/22:6(4Z,7Z,10Z,13Z,16Z,19Z)); Water

Summary
A triglyceride (TG, triacylglycerol, TAG, or triacylglyceride) is an ester derived from glycerol and three fatty acids. Triglycerides are the main constituents of body fat in humans and other animals, as well as vegetable fat. They are also present in the blood to enable the bidirectional transference of adipose fat and blood glucose from the liver, and are a major component of human skin oils. (Wikipedia) De novo biosynthesis of triglycerides is also known as the phosphatidic acid pathway, and it is mainly associated with the liver and adipose tissue. All membrane-localized enzymes are coloured dark green in the image. First, dihydroxyacetone phosphate (or glycerone phosphate) from glycolysis is used by the cytosolic enzyme glycerol-3-phosphate dehydrogenase [NAD(+)] to synthesize sn-glycerol 3-phosphate. Second, the mitochondrial outer membrane enzyme glycerol-3-phosphate acyltransferase esterifies an acyl-group to the sn-1 position of sn-glycerol 3-phosphate to form 1-acyl-sn-glycerol 3-phosphate (lysophosphatidic acid or LPA). The next three steps are localized to the endoplasmic reticulum membrane. The enzyme 1-acyl-sn-glycerol-3-phosphate acyltransferase converts LPA into phosphatidic acid (1,2-diacyl-sn-glycerol 3-phosphate) by esterifying an acyl-group to the sn-2 position of the glycerol backbone. Next, magnesium-dependent phosphatidate phosphatase catalyzes the conversion of phosphatidic acid into diacylglycerol. Last, the enzyme diacylglycerol O-acyltransferase synthesizes triacylglycerol from diacylglycerol and a fatty acyl-CoA.

References
PMID 18238778, PMID 21873652, PMID 16214399, PMID 8944226, PMID 24549054, PMID 7772607, PMID 14702039, PMID 17974005

Pathway: De Novo Triacylglycerol Biosynthesis TG(22:4(7Z,10Z,13Z,16Z)/22:4(7Z,10Z,13Z,16Z)/22:6(4Z,7Z,10Z,13Z,16Z,19Z)) (SMP0025379, PW026254)